One subsystem of AGORA2 Enterococcus faecium VAN 335, a genome-scale metabolic model of Enterococcus faecium VAN 335, version 2.01: 19 reactions and 2 genes.

1. isochorismate synthase, EC 5.4.99.6
   chorismate <-> Isochorismate  (cytosol)

2. 2 succinyl 6 hydroxy 2 4 cyclohexadiene 1 carboxylate synthase, EC 4.2.99.20, 2.2.1.9
   2-Oxoglutarate + proton + Isochorismate <-> 2-Succinyl-6-hydroxy-2,4-cyclohexadiene-1-carboxylate + Carbon dioxide + Pyruvate  (cytosol)

3. O-succinylbenzoate-CoA synthase, EC 4.2.1.-
   2-Succinyl-6-hydroxy-2,4-cyclohexadiene-1-carboxylate -> Water + o-Succinylbenzoate  (cytosol)

4. o-succinylbenzoate-CoA ligase, EC 6.2.1.26
   ATP + Coenzyme A + o-Succinylbenzoate -> AMP + Diphosphate + O-Succinylbenzoyl-CoA  (cytosol)

5. 1,4-dihydroxy-2-naphthoyl-CoA synthase
   proton + O-Succinylbenzoyl-CoA -> 1,4-Dihydroxy-2-naphthoyl-CoA + Water  (cytosol)

6. 1,4-dihydroxy-2-naphthoyl-CoA hydrolase
   1,4-Dihydroxy-2-naphthoyl-CoA + Water -> Coenzyme A + 1,4-Dihydroxy-2-naphthoate + proton  (cytosol)

7. 1,4-dihydroxy-2-naphthoate octaprenyltransferase
   1,4-Dihydroxy-2-naphthoate + all-trans-Octaprenyl diphosphate -> 2-Demethylmenaquinone 8 + Carbon dioxide + proton + Diphosphate  (cytosol)
   Genes: 1157469.3.2724.peg

8. S-adenosylmethione:2-demthylmenaquinone methyltransferase (menaquinone 8)
   2-Demethylmenaquinone 8 + S-Adenosyl-L-methionine <-> S-Adenosyl-L-homocysteine + proton + Menaquinone 8  (cytosol)

9. S-adenosylmethione,2-demthylmenaquinone methyltransferase (menaquinone 7)
   S-Adenosyl-L-homocysteine + Menaquinol 7 + Nicotinamide adenine dinucleotide phosphate -> 2-Demethylmenaquinone 7 + S-Adenosyl-L-methionine + Nicotinamide adenine dinucleotide phosphate - reduced  (cytosol)

10. 1,4-dihydroxy-2-naphthoate polyprenyltransferase, EC 2.5.1.74
   2-Demethylmenaquinone 7 + Carbon dioxide + Nicotinamide adenine dinucleotide - reduced + Diphosphate -> 1,4-Dihydroxy-2-naphthoate + all-trans-Heptaprenyl diphosphate + Nicotinamide adenine dinucleotide  (cytosol)

11. 1,4-dihydroxy-2-naphthoate octaprenyltransferase, EC 2.5.1.74
   1,4-Dihydroxy-2-naphthoate + proton + all-trans-Octaprenyl diphosphate -> 2-Demethylmenaquinol 8 + Carbon dioxide + Diphosphate  (cytosol)

12. S-adenosylmethione:2-demthylmenaquinole methyltransferase (menaquinone 8), EC 2.1.1.163
   2-Demethylmenaquinol 8 + S-Adenosyl-L-methionine -> S-Adenosyl-L-homocysteine + proton + Menaquinol 8  (cytosol)

13. 3-Dimethylubiquinonol 3-methyltransferase, EC 2.1.1.64
   2-Octaprenyl-3-methyl-5-hydroxy-6-methoxy-1,4-benzoquinol + S-Adenosyl-L-methionine -> S-Adenosyl-L-homocysteine + proton + Ubiquinol-8  (cytosol)

14. 2-Octaprenyl-6-methoxy-benzoquinol methylase, EC 2.1.1.201
   2-Octaprenyl-6-methoxy-1,4-benzoquinol + S-Adenosyl-L-methionine -> 2-Octaprenyl-3-methyl-6-methoxy- 1,4-benzoquinol + S-Adenosyl-L-homocysteine + proton  (cytosol)

15. 2-Octaprenyl-3-methyl-6-methoxy-1,4-benzoquinol hydroxylase (anaerobic), EC 1.14.13.-
   2-Octaprenyl-3-methyl-6-methoxy- 1,4-benzoquinol + 2 ATP + 3 Water + Nicotinamide adenine dinucleotide -> 2-Octaprenyl-3-methyl-5-hydroxy-6-methoxy-1,4-benzoquinol + 2 ADP + 3 proton + Nicotinamide adenine dinucleotide - reduced + 2 hydrogenphosphate  (cytosol)

16. naphthoate synthase, EC 4.1.3.36
   O-Succinylbenzoyl-CoA -> Coenzyme A + 1,4-Dihydroxy-2-naphthoate  (cytosol)

17. 2-octaprenyl-6-methoxyphenol hydroxylase (anaerobic), EC 1.14.13.-
   2-Octaprenyl-6-methoxyphenol + 2 ATP + 3 Water + Nicotinamide adenine dinucleotide -> 2-Octaprenyl-6-methoxy-1,4-benzoquinol + 2 ADP + 3 proton + Nicotinamide adenine dinucleotide - reduced + 2 hydrogenphosphate  (cytosol)

18. Octaprenyl-hydroxybenzoate decarboxylase, EC 4.1.1.-
   3-Octaprenyl-4-hydroxybenzoate + proton -> 2-Octaprenylphenol + Carbon dioxide  (cytosol)
   Genes: 1157469.3.1925_6.peg

19. 2-Octaprenylphenol hydroxylase (anaerobic)
   2-Octaprenylphenol + 2 ATP + 3 Water + Nicotinamide adenine dinucleotide -> 2-Octaprenyl-6-hydroxyphenol + 2 ADP + 3 proton + Nicotinamide adenine dinucleotide - reduced + 2 hydrogenphosphate  (cytosol)

Genes: 1157469.3.2724.peg, 1157469.3.1925_6.peg

Subsystem: Ubiquinone and other terpenoid-quinone biosynthesis